Transport of unknown mechanism in an organism or community that the file does not name
Subsystem of SRR9274569.asm1 (Gibbons-Lab/2021_microbiome_course_data), a genome-scale metabolic model of an organism or community that the file does not name. It holds 4 reactions and 1 gene.
The model file names no subsystems; reactions are grouped by the subsystem or pathway that their identifiers have in BiGG, VMH, KEGG or MetaCyc, so a group may be only a fragment of its pathway.

1. Release of biotin across the basolatral membrane (BTNTe)
   Biotin [cytosol] <=> Biotin [extracellular space]
   Genes: k141_39_269

2. DHPt
   4,5-dihydroxy-2,3-pentanedione [cytosol] => 4,5-dihydroxy-2,3-pentanedione [extracellular space]

3. IBTOLt
   Isobutanol [cytosol] => Isobutanol [extracellular space]

4. Succinate transport via diffusion (SUCCt)
   Succinate [extracellular space] <=> Succinate [cytosol]